908937.28 (emmamglass/ProbioticsAndWomensHealth): Biotin metabolism
Organism: Prevotella dentalis DSM 3688
3 reactions and 2 genes.
The model file names no subsystems; reactions are grouped by the subsystem or pathway that their identifiers have in BiGG, VMH, KEGG or MetaCyc, so a group may be only a fragment of its pathway.
Identifiers like pdt:Prede_1628 are KEGG genes, often of other species, which seem to stand in for this genome's matching genes.

1. Biotin:CoA ligase (AMP-forming), EC 6.2.1.11, 6.3.4.10, 6.3.4.11
   BIOT + ATP -> Biotinyl-5-AMP + PPi  (cytosol)
   Genes: pdt:Prede_1628

2. Biotinyl-5'-AMP:apo-[carboxylase] ligase (AMP-forming), EC 6.3.4.10, 6.3.4.11, 6.3.4.15
   Apo-[carboxylase] + Biotinyl-5-AMP <-> Holo-[carboxylase] + AMP + 2 H+  (cytosol)
   Genes: pdt:Prede_1628

3. 6-Carboxyhexanoyl-Coa:L-Alanine C-Carboxyhexanoyltransferase (Decarboxylating), EC 2.3.1.47
   Pimeloyl-CoA + L-Alanine + H+ <-> 8-Amino-7-oxononanoate + CoA + CO2  (cytosol)
   Genes: pdt:Prede_0793

Genes: pdt:Prede_1628, pdt:Prede_0793